new_model_v2 (LewisLabUCSD/celegans_reconciliation): Starch and Sucrose Metabolism
Organism: an organism or community that the file does not name
19 reactions and 9 genes.

1. glycogen phosphorylase (GLYCOPHOSPHORYL_RXN_m), EC 2.4.1.1
   Phosphate + glycogen => D-Glucose 1-phosphate + limit dextrin  (mitochondrion)
   Genes: T22F3.3
   Note: proteins: MONOMER909-1650

2. RXN0_5183_c, EC 3.2.1.20
   H2O + maltotriose <=> alpha-D-Glucose + Maltose  (cytosol)
   Genes: (R05F9.12) or (D2096.3)
   Note: proteins: R05F9.12, D2096.3

3. RXN_2141_c, EC 3.2.1.20
   H2O + Maltose <=> 2 alpha-D-Glucose  (cytosol)
   Genes: (R05F9.12) or (D2096.3)
   Note: proteins: R05F9.12, D2096.3

4. 4-α-glucanotransferase (AMYLOMALT_RXN_c), EC 2.4.1.25
   Maltose + maltotriose <=> D-Glucose + maltotetraose  (cytosol)
   Genes: F48F7.1
   Note: proteins: R06A4.8

5. alpha-glucosidase (RXN909_198_c), EC 3.2.1.20
   3 H2O + maltotetraose => 4 alpha-D-Glucose  (cytosol)
   Genes: (R05F9.12) or (D2096.3)
   Note: proteins: R05F9.12, D2096.3

6. Glycogenin glucosyltransferase (GLYCOGENIN_GLUCOSYLTRANSFERASE_RXN_n), EC 2.4.1.186
   UDPglucose + glycogenin => UDP + glucosyl-glycogenin  (nucleus)
   Genes: F56B6.4
   Note: proteins: MONOMER909-839

7. RXN_7667_n, EC 2.4.1.186
   UDPglucose + glucosyl-glycogenin => (1,4-alpha-D-glucosyl)n-glucosyl glucogenin + UDP  (nucleus)
   Genes: F56B6.4
   Note: proteins: MONOMER909-839

8. Glycogenin glucosyltransferase (GLYCOGENIN_GLUCOSYLTRANSFERASE_RXN_c), EC 2.4.1.186
   UDPglucose + glycogenin => UDP + glucosyl-glycogenin  (cytosol)
   Genes: (F56B6.4) or (T25E12.5)
   Note: proteins: MONOMER909-839, T25E12.5

9. RXN_7667_c, EC 2.4.1.186
   UDPglucose + glucosyl-glycogenin => UDP + (1,4-alpha-D-glucosyl)n-glucosyl glucogenin  (cytosol)
   Genes: (F56B6.4) or (T25E12.5)
   Note: proteins: MONOMER909-839, T25E12.5

10. glycogen synthase (ggn -> glygn1) (GLGNS1)
   3 UDPglucose + (1,4-alpha-D-glucosyl)n-glucosyl glucogenin => 3 H+ + 3 UDP + glucosylated glycogenins 1  (cytosol)
   Genes: Y46G5A.31

11. 1,4-alpha-glucan branching enzyme (glygn1 -> glygn2) (GLBRAN)
   glucosylated glycogenins 1 => glucosylated glycogenins 2  (cytosol)
   Genes: T04A8.7

12. 1,4-alpha-glucan branching enzyme (glygn2 -> glygn3) (GLBRAN2), EC 2.4.1.18
   glucosylated glycogenins 2 => glycogen  (cytosol)
   Genes: Y46G5A.31

13. glycogen phosphorylase (GLYCOPHOSPHORYL_RXN_c), EC 2.4.1.1
   Phosphate + glycogen => D-Glucose 1-phosphate + limit dextrin  (cytosol)
   Genes: T22F3.3
   Note: proteins: MONOMER909-1650

14. 4-α-glucanotransferase (RXN_9023_c), EC 2.4.1.25
   limit dextrin => limit dextrin with short branches  (cytosol)
   Genes: F48F7.1
   Note: proteins: R06A4.8

15. Amylo-1,6-glucosidase (3_2_1_33_RXN_c), EC 3.2.1.33
   H2O + limit dextrin with short branches => D-Glucose + debranched limit dextrin  (cytosol)
   Genes: F48F7.1
   Note: proteins: R06A4.8

16. maltodextrin phosphorylase (RXN_9025_c), EC 2.4.1.1
   Phosphate + debranched limit dextrin => D-Glucose 1-phosphate  (cytosol)
   Genes: T22F3.3
   Note: proteins: MONOMER909-1650

17. RXN3O_4038_c, EC 3.2.1.33
   glycogen => maltotetraose  (cytosol)
   Genes: F48F7.1
   Note: proteins: R06A4.8

18. maltodextrin phosphorylase (RXN_9025_m), EC 2.4.1.1
   Phosphate + debranched limit dextrin => D-Glucose 1-phosphate  (mitochondrion)
   Genes: T22F3.3
   Note: proteins: MONOMER909-1650

19. UDP-glucuronate decarboxylase (UDP_GLUCURONATE_DECARBOXYLASE_RXN_c), EC 4.1.1.35
   H+ + UDP-D-glucuronate => CO2 + UDP-D-xylose  (cytosol)
   Genes: D2096.4
   Note: proteins: D2096.4